Organism: Bos taurus
Category: Metabolic

Reactions
1. NADH + Dihydroxyacetone phosphate + Hydrogen Ion => NAD + Glycerol 3-phosphate; enzyme: Glycerol-3-phosphate dehydrogenase [NAD(+)], cytoplasmic (GPD1)
2. Tetradecanoyl-CoA + Glycerol 3-phosphate => Coenzyme A + LPA(14:0/0:0); enzyme: Dihydroxyacetone phosphate acyltransferase (GNPAT)
3. Transport: LPA(14:0/0:0) [Mitochondrial Outer Membrane] => LPA(14:0/0:0) [Endoplasmic Reticulum Membrane]
4. LPA(14:0/0:0) + Palmitoleyl-CoA => Coenzyme A + PA(14:0/16:1(9Z)); enzyme: 1-acyl-sn-glycerol-3-phosphate acyltransferase alpha (AGPAT1)
5. Water + PA(14:0/16:1(9Z)) => DG(14:0/16:1(9Z)/0:0) + Phosphate; enzyme: Lipin 1 (LPIN1)
6. Clupanodonoyl-CoA + DG(14:0/16:1(9Z)/0:0) => Coenzyme A + TG(14:0/16:1(9Z)/22:5(7Z,10Z,13Z,16Z,19Z)); enzyme: Diacylglycerol O-acyltransferase 1 (DGAT1)

Linked pathways
Glycolysis via Dihydroxyacetone phosphate

Proteins
Glycerol-3-phosphate dehydrogenase [NAD(+)], cytoplasmic (GPD1, Q5EA88); Dihydroxyacetone phosphate acyltransferase (GNPAT, A4IF87); Lipin 1 (LPIN1, E1BPE8); Diacylglycerol O-acyltransferase 1 (DGAT1, Q8MK44); 1-acyl-sn-glycerol-3-phosphate acyltransferase alpha (AGPAT1, Q95JH2)

Metabolites
Clupanodonoyl-CoA; Coenzyme A; DG(14:0/16:1(9Z)/0:0); Dihydroxyacetone phosphate; Glycerol 3-phosphate; Hydrogen Ion; LPA(14:0/0:0); NAD; NADH; PA(14:0/16:1(9Z)); Palmitoleyl-CoA; Phosphate; TG(14:0/16:1(9Z)/22:5(7Z,10Z,13Z,16Z,19Z)); Tetradecanoyl-CoA; Water

Description
A triglyceride (TG, triacylglycerol, TAG, or triacylglyceride) is an ester derived from glycerol and three fatty acids. Triglycerides are the main constituents of body fat in humans and other animals, as well as vegetable fat. They are also present in the blood to enable the bidirectional transference of adipose fat and blood glucose from the liver, and are a major component of human skin oils (Wikipedia). De novo biosynthesis of triglycerides is also known as the phosphatidic acid pathway, and it is mainly associated with the liver and adipose tissue. All membrane-localized enzymes are coloured dark green in the image. First, dihydroxyacetone phosphate (or glycerone phosphate) from glycolysis is used by the cytosolic enzyme glycerol-3-phosphate dehydrogenase [NAD(+)] to synthesize sn-glycerol 3-phosphate. Second, the mitochondrial outer membrane enzyme glycerol-3-phosphate acyltransferase esterifies an acyl-group to the sn-1 position of sn-glycerol 3-phosphate to form 1-acyl-sn-glycerol 3-phosphate (lysophosphatidic acid or LPA). The next three steps are localized to the endoplasmic reticulum membrane. The enzyme 1-acyl-sn-glycerol-3-phosphate acyltransferase converts LPA into phosphatidic acid (1,2-diacyl-sn-glycerol 3-phosphate) by esterifying an acyl-group to the sn-2 position of the glycerol backbone. Next, magnesium-dependent phosphatidate phosphatase catalyzes the conversion of phosphatidic acid into diacylglycerol. Last, the enzyme diacylglycerol O-acyltransferase synthesizes triacylglycerol from diacylglycerol and a fatty acyl-CoA.

Pathway: De Novo Triacylglycerol Biosynthesis TG(14:0/16:1(9Z)/22:5(7Z,10Z,13Z,16Z,19Z)) (SMP0072783, PW073799)